One subsystem of EMBL GEMs Lactobacillus parabuchneri FAM21731, a genome-scale metabolic model of Lactobacillus parabuchneri FAM21731: 78 reactions and 59 genes.
The model file names no subsystems; reactions are grouped by the subsystem or pathway that their identifiers have in BiGG, VMH, KEGG or MetaCyc, so a group may be only a fragment of its pathway.

1. Acyl-carrier protein synthase, EC 2.7.8.7
   Apoprotein + Coenzyme A => Acyl carrier protein + H+ + Adenosine 3',5'-bisphosphate  (cytosol)
   Genes: acpS [WP_057908928_1]

2. 4-amino-4-deoxychorismate synthase, EC 2.6.1.85
   Chorismate + L-Glutamine => 4-amino-4-deoxychorismate + L-Glutamate  (cytosol)
   Genes: WP_075141158.1 and WP_075141159.1

3. 4-aminobenzoate synthase, EC 4.1.3.38
   4-amino-4-deoxychorismate => 4-Aminobenzoate + H+ + Pyruvate  (cytosol)

4. Dihydropteroate synthase, EC 2.5.1.15
   4-Aminobenzoate + 6-hydroxymethyl-dihydropterin pyrophosphate => Dihydropteroate + Diphosphate  (cytosol)
   Genes: folP [WP_057909124_1]

5. Dihydrofolate synthase, EC 6.3.2.17
   ATP + Dihydropteroate + L-Glutamate => ADP + 7,8-Dihydrofolate + H+ + Phosphate  (cytosol)
   Genes: ILQ00_RS00005 [WP_057909303_1]

6. Dihydrofolate reductase, EC 1.5.1.3
   7,8-Dihydrofolate + H+ + Nicotinamide adenine dinucleotide phosphate - reduced <=> Nicotinamide adenine dinucleotide phosphate + 5,6,7,8-Tetrahydrofolate  (cytosol)
   Genes: ILQ00_RS11090 [WP_057909164_1]

7. 1-deoxy-D-xylulose 5-phosphate synthase, EC 2.2.1.7
   Glyceraldehyde 3-phosphate + H+ + Pyruvate => CO2 + 1-deoxy-D-xylulose 5-phosphate  (cytosol)

8. Thiazole phosphate synthesis
   ATP + Dehydroglycine + 1-deoxy-D-xylulose 5-phosphate + H+ + IscS with bound sulfur + Nicotinamide adenine dinucleotide phosphate - reduced => 4-Methyl-5-(2-phosphoethyl)-thiazole + AMP + CO2 + 2 H2O + IscS sulfur acceptor protein + Nicotinamide adenine dinucleotide phosphate + Diphosphate  (cytosol)

9. Thiamine-phosphate diphosphorylase, EC 2.5.1.3
   2-Methyl-4-amino-5-hydroxymethylpyrimidine diphosphate + 4-Methyl-5-(2-phosphoethyl)-thiazole + H+ => Diphosphate + Thiamin monophosphate  (cytosol)
   Genes: thiE [WP_057910148_1] or thiE [WP_057910369_1] or WP_057910370.1

10. Thiamine-phosphate kinase, EC 2.7.4.16
   ATP + Thiamin monophosphate => ADP + Thiamine diphosphate  (cytosol)

11. Acidphosphatase, EC 3.1.3.2
   2 H2O + Thiamine diphosphate => H+ + 2 Phosphate + Thiamin  (cytosol)

12. ISC Cysteine desulfuration
   L-Cysteine + IscS sulfur acceptor protein => L-Alanine + IscS with bound sulfur  (cytosol)
   Genes: ILQ00_RS00025 [WP_057909307_1] or ILQ00_RS01045 [WP_057909512_1]

13. Alanine transaminase
   L-Alanine + Pyridoxal 5'-phosphate => Pyridoxamine 5'-phosphate + Pyruvate  (cytosol)
   Genes: glyA [WP_057909339_1]

14. Hypothetical enyme, EC 3.1.3.74
   H2O + Pyridoxamine 5'-phosphate => Phosphate + Pyridoxamine  (cytosol)
   Genes: ILQ00_RS11545 [WP_057909247_1]

15. Pyridoxamine kinase, EC 2.7.1.35
   ATP + Pyridoxamine => ADP + H+ + Pyridoxamine 5'-phosphate  (cytosol)
   Genes: ILQ00_RS05435 [WP_057909846_1]

16. Pyridoxamine 5'-phosphate oxidase, EC 1.4.3.5
   H2O + O2 + Pyridoxamine 5'-phosphate => Hydrogen peroxide + Ammonium + Pyridoxal 5'-phosphate  (cytosol)
   Genes: ILQ00_RS06890 [WP_057910610_1]

17. D-alanine transaminase
   D-Alanine + Pyridoxal 5'-phosphate => Pyridoxamine 5'-phosphate + Pyruvate  (cytosol)
   Genes: glyA [WP_057909339_1]

18. Pyridoxal 5-phosphate phosphatase, EC 3.1.3.74
   H2O + Pyridoxal 5'-phosphate => Phosphate + Pyridoxal  (cytosol)
   Genes: WP_057908942.1 or ILQ00_RS11545 [WP_057909247_1] or WP_057910055.1 or ILQ00_RS11025 [WP_057911131_1]

19. Pyridoxal kinase, EC 2.7.1.35
   ATP + Pyridoxal => ADP + H+ + Pyridoxal 5'-phosphate  (cytosol)
   Genes: ILQ00_RS05435 [WP_057909846_1]

20. O-Phospho-4-hydroxy-L-threonine:2-oxoglutarate aminotransferase, EC 2.6.1.52
   L-Glutamate + 2-Oxo-3-hydroxy-4-phosphobutanoate <=> 2-Oxoglutarate + O-Phospho-4-hydroxy-L-threonine  (cytosol)
   Genes: WP_075141128.1

21. 4-Hydroxy-L-threonine synthase, EC 4.2.3.1
   H2O + O-Phospho-4-hydroxy-L-threonine => 4-Hydroxy-L-threonine + Phosphate  (cytosol)
   Genes: thrC [WP_057909798_1]

22. L-aspartate oxidase
   L-Aspartate + Ubiquinone-8 => H+ + Iminoaspartate + Ubiquinol-8  (cytosol)

23. Quinolinate synthase, EC 2.5.1.72
   Dihydroxyacetone phosphate + Iminoaspartate => 2 H2O + Phosphate + Quinolinate  (cytosol)

24. Nicotinate-nucleotide diphosphorylase (carboxylating), EC 2.4.2.19
   2 H+ + 5-Phospho-alpha-D-ribose 1-diphosphate + Quinolinate => CO2 + Nicotinate D-ribonucleotide + Diphosphate  (cytosol)
   Genes: nadC [WP_057909644_1]

25. 3,4-Dihydroxy-2-butanone-4-phosphate synthase, EC 4.1.99.12
   D-Ribulose 5-phosphate => 3,4-dihydroxy-2-butanone 4-phosphate + Formate + H+  (cytosol)
   Genes: ILQ00_RS00350 [WP_057909363_1]

26. Riboflavin synthase, EC 2.5.1.78
   4-(1-D-Ribitylamino)-5-aminouracil + 3,4-dihydroxy-2-butanone 4-phosphate => 6,7-Dimethyl-8-(1-D-ribityl)lumazine + 2 H2O + Phosphate  (cytosol)
   Genes: ribH [WP_057909362_1] or (ribH [WP_057909362_1] and ILQ00_RS00355 [WP_057909364_1])

27. Riboflavin synthase, EC 2.5.1.9
   2 6,7-Dimethyl-8-(1-D-ribityl)lumazine => 4-(1-D-Ribitylamino)-5-aminouracil + Riboflavin  (cytosol)
   Genes: ribH [WP_057909362_1] or ILQ00_RS00355 [WP_057909364_1] or (ribH [WP_057909362_1] and ILQ00_RS00355 [WP_057909364_1])

28. Riboflavin kinase, EC 2.7.1.26
   ATP + Riboflavin => ADP + FMN + H+  (cytosol)
   Genes: ribF [WP_057909219_1]

29. FMN adenylyltransferase, EC 2.7.7.2
   ATP + FMN + H+ => Flavin adenine dinucleotide oxidized + Diphosphate  (cytosol)
   Genes: ribF [WP_057909219_1]

30. FMN reductase, EC 1.5.1.42
   FMN + H+ + Nicotinamide adenine dinucleotide - reduced => Reduced FMN + Nicotinamide adenine dinucleotide  (cytosol)
   Genes: ILQ00_RS05630 [WP_057909885_1] or ILQ00_RS00410 [WP_057910071_1]

31. FMN reductase, EC 1.5.1.39
   FMN + H+ + Nicotinamide adenine dinucleotide phosphate - reduced => Reduced FMN + Nicotinamide adenine dinucleotide phosphate  (cytosol)
   Genes: ILQ00_RS05630 [WP_057909885_1]

32. Erythrose 4-phosphate dehydrogenase, EC 1.2.1.72
   D-Erythrose 4-phosphate + H2O + Nicotinamide adenine dinucleotide <=> 4-Phospho-D-erythronate + 2 H+ + Nicotinamide adenine dinucleotide - reduced  (cytosol)

33. Erythronate 4-phosphate (4per) dehydrogenase, EC 1.1.1.290
   4-Phospho-D-erythronate + Nicotinamide adenine dinucleotide <=> H+ + Nicotinamide adenine dinucleotide - reduced + 2-Oxo-3-hydroxy-4-phosphobutanoate  (cytosol)
   Genes: WP_057909049.1

34. Glutathione oxidoreductase, EC 1.8.1.7
   Oxidized glutathione + H+ + Nicotinamide adenine dinucleotide phosphate - reduced <=> 2 Reduced glutathione + Nicotinamide adenine dinucleotide phosphate  (cytosol)
   Genes: ILQ00_RS08640 [WP_057908962_1] or ILQ00_RS03325 [WP_057910220_1] or WP_075141393.1

35. GTP cyclohydrolase I, EC 3.5.4.16
   GTP + H2O => 2-Amino-4-hydroxy-6-(erythro-1,2,3-trihydroxypropyl)dihydropteridine triphosphate + Formate + H+  (cytosol)
   Genes: folE [WP_057909126_1]

36. Dihydroneopterin triphosphate pyrophosphatase, EC 3.6.1.67
   2-Amino-4-hydroxy-6-(erythro-1,2,3-trihydroxypropyl)dihydropteridine triphosphate + H2O => Dihydroneopterin monophosphate + H+ + Diphosphate  (cytosol)
   Genes: WP_003645578.1 or ILQ00_RS02920 [WP_057909935_1] or ILQ00_RS11145 [WP_081037507_1]

37. Dihydroneopterin monophosphate dephosphorylase, EC 3.6.1.-
   Dihydroneopterin monophosphate + H2O => Dihydroneopterin + Phosphate  (cytosol)
   Genes: WP_003645578.1 or ILQ00_RS11145 [WP_081037507_1]

38. Dihydroneopterin aldolase reversible, EC 4.1.2.25
   Dihydroneopterin <=> 6-hydroxymethyl dihydropterin + Glycolaldehyde  (cytosol)
   Genes: folB [WP_057909127_1]

39. 6-hydroxymethyl-dihydropterin pyrophosphokinase, EC 2.7.6.3
   6-hydroxymethyl dihydropterin + ATP => 6-hydroxymethyl-dihydropterin pyrophosphate + AMP + H+  (cytosol)

40. GTP cyclohydrolase II (25drapp), EC 3.5.4.25
   GTP + 3 H2O => 2,5-Diamino-6-(ribosylamino)-4-(3H)-pyrimidinone 5'-phosphate + Formate + 2 H+ + Diphosphate  (cytosol)
   Genes: ILQ00_RS00350 [WP_057909363_1]

41. Diaminohydroxyphosphoribosylaminopryrimidine deaminase (25drapp), EC 3.5.4.26
   2,5-Diamino-6-(ribosylamino)-4-(3H)-pyrimidinone 5'-phosphate + H+ + H2O => 5-Amino-6-(5'-phosphoribosylamino)uracil + Ammonium  (cytosol)
   Genes: ribD [WP_099046961_1]

42. 5-amino-6-(5-phosphoribosylamino)uracil reductase, EC 1.1.1.193
   5-Amino-6-(5'-phosphoribosylamino)uracil + H+ + Nicotinamide adenine dinucleotide phosphate - reduced => 5-Amino-6-(5'-phosphoribitylamino)uracil + Nicotinamide adenine dinucleotide phosphate  (cytosol)
   Genes: ribD [WP_099046961_1]

43. Pyrimidine phosphatase, EC 3.1.3.-
   5-Amino-6-(5'-phosphoribitylamino)uracil + H2O => 4-(1-D-Ribitylamino)-5-aminouracil + Phosphate  (cytosol)

44. GTP diphosphokinase, EC 2.7.6.5
   ATP + GTP => AMP + Guanosine 3'-diphosphate 5'-triphosphate + H+  (cytosol)
   Genes: ILQ00_RS11340 [WP_057909210_1] or ILQ00_RS01180 [WP_057910845_1]

45. Guanosine 3'-diphosphate 5'-triphosphate 3'-diphosphatase, EC 3.1.7.2
   Guanosine 3'-diphosphate 5'-triphosphate + H2O => GTP + Diphosphate  (cytosol)

46. Hydroxyethylthiazole kinase, EC 2.7.1.50
   4-Methyl-5-(2-hydroxyethyl)-thiazole + ATP => 4-Methyl-5-(2-phosphoethyl)-thiazole + ADP + H+  (cytosol)
   Genes: thiM [WP_057910371_1]

47. Hydroxymethylpyrimidine kinase (ATP), EC 2.7.1.49
   4-Amino-5-hydroxymethyl-2-methylpyrimidine + ATP => 4-Amino-2-methyl-5-phosphomethylpyrimidine + ADP + H+  (cytosol)
   Genes: WP_057910370.1

48. Phosphomethylpyrimidine kinase, EC 2.7.4.7
   4-Amino-2-methyl-5-phosphomethylpyrimidine + ATP => 2-Methyl-4-amino-5-hydroxymethylpyrimidine diphosphate + ADP  (cytosol)
   Genes: WP_057910370.1

49. 2-Methyl-4-amino-5-hydroxymethylpyrimidine diphosphatase
   2-Methyl-4-amino-5-hydroxymethylpyrimidine diphosphate + H2O => 4-Amino-2-methyl-5-phosphomethylpyrimidine + H+ + Phosphate  (cytosol)
   Genes: WP_057908942.1 or ILQ00_RS10075 [WP_057910486_1]

50. Isochorismate synthase, EC 5.4.4.2
   Chorismate <=> Isochorismate  (cytosol)

51. Isopentenyl-diphosphate D-isomerase, EC 5.3.3.2
   Isopentenyl diphosphate <=> Dimethylallyl diphosphate  (cytosol)
   Genes: fni [WP_057909151_1]

52. Dimethylallyltranstransferase, EC 2.5.1.1
   Dimethylallyl diphosphate + Isopentenyl diphosphate => Geranyl diphosphate + Diphosphate  (cytosol)
   Genes: ILQ00_RS10620 [WP_081037505_1]

53. Geranyltranstransferase, EC 2.5.1.10
   Geranyl diphosphate + Isopentenyl diphosphate => Farnesyl diphosphate + Diphosphate  (cytosol)
   Genes: ILQ00_RS10620 [WP_081037505_1]

54. Octaprenyl pyrophosphate synthase, EC 2.5.1.90
   Farnesyl diphosphate + 5 Isopentenyl diphosphate => All-trans-Octaprenyl diphosphate + 5 Diphosphate  (cytosol)

55. 1,4-dihydroxy-2-naphthoate octaprenyltransferase
   1,4-Dihydroxy-2-naphthoate + All-trans-Octaprenyl diphosphate => 2-Demethylmenaquinone 8 + CO2 + H+ + Diphosphate  (cytosol)
   Genes: ILQ00_RS03350 [WP_057910215_1]

56. S-adenosylmethione:2-demethylmenaquinone methyltransferase
   2-Demethylmenaquinone 8 + S-Adenosyl-L-methionine => S-Adenosyl-L-homocysteine + H+ + Menaquinone 8  (cytosol)

57. 3-methyl-2-oxobutanoate hydroxymethyltransferase, EC 2.1.2.11
   3-Methyl-2-oxobutanoate + H2O + 5,10-Methylenetetrahydrofolate => 2-Dehydropantoate + 5,6,7,8-Tetrahydrofolate  (cytosol)

58. 2-dehydropantoate 2-reductase, EC 1.1.1.169
   2-Dehydropantoate + H+ + Nicotinamide adenine dinucleotide phosphate - reduced => Nicotinamide adenine dinucleotide phosphate + (R)-Pantoate  (cytosol)
   Genes: WP_057910707.1 or WP_075141100.1

59. Pantothenate synthase, EC 6.3.2.1
   Beta-Alanine + ATP + (R)-Pantoate => AMP + H+ + (R)-Pantothenate + Diphosphate  (cytosol)

60. Pantothenate kinase, EC 2.7.1.33
   ATP + (R)-Pantothenate => D-4'-Phosphopantothenate + ADP + H+  (cytosol)
   Genes: coaA [WP_057910939_1]

61. Phosphopantothenate-cysteine ligase, EC 6.3.2.5
   D-4'-Phosphopantothenate + CTP + L-Cysteine => N-((R)-4-Phosphopantothenoyl)-L-cysteine + CMP + H+ + Diphosphate  (cytosol)
   Genes: coaBC [WP_057909087_1]

62. Phosphopantothenoylcysteine decarboxylase, EC 4.1.1.36
   N-((R)-4-Phosphopantothenoyl)-L-cysteine + H+ => CO2 + Pantetheine 4'-phosphate  (cytosol)
   Genes: coaBC [WP_057909087_1]

63. Pantetheine-phosphate adenylyltransferase, EC 2.7.7.3
   ATP + H+ + Pantetheine 4'-phosphate => Dephospho-CoA + Diphosphate  (cytosol)
   Genes: coaD [WP_057909549_1]

64. Dephospho-CoA kinase, EC 2.7.1.24
   ATP + Dephospho-CoA => ADP + Coenzyme A + H+  (cytosol)
   Genes: coaE [WP_057910440_1]

65. NAD diphosphatase, EC 3.6.1.9
   H2O + Nicotinamide adenine dinucleotide => AMP + 2 H+ + NMN  (cytosol)
   Genes: ILQ00_RS02920 [WP_057909935_1] or ligA [WP_057911041_1]

66. Nicotinamide-nucleotide adenylyltransferase, EC 2.7.7.18
   ATP + H+ + NMN => Nicotinamide adenine dinucleotide + Diphosphate  (cytosol)
   Genes: WP_075141329.1

67. NAD kinase, EC 2.7.1.23
   ATP + Nicotinamide adenine dinucleotide => ADP + H+ + Nicotinamide adenine dinucleotide phosphate  (cytosol)
   Genes: ILQ00_RS01175 [WP_057910846_1]

68. NADP phosphatase, EC 3.1.3.-
   H2O + Nicotinamide adenine dinucleotide phosphate => Nicotinamide adenine dinucleotide + Phosphate  (cytosol)

69. NAD synthase (nh3), EC 6.3.1.5
   ATP + Deamino-NAD+ + Ammonium => AMP + H+ + Nicotinamide adenine dinucleotide + Diphosphate  (cytosol)
   Genes: nadE [WP_057910321_1]

70. Nicotinamidase, EC 3.5.1.19
   H2O + Nicotinamide => Nicotinate + Ammonium  (cytosol)
   Genes: ILQ00_RS09975 [WP_057910504_1]

71. Ribosylnicotinamide kinase, EC 2.7.1.22
   ATP + N Ribosylnicotinamide C11H15N2O5 => ADP + H+ + NMN  (cytosol)

72. O-succinylbenzoate-CoA synthase, EC 4.2.1.113
   2-Succinyl-6-hydroxy-2,4-cyclohexadiene-1-carboxylate => H2O + O-Succinylbenzoate  (cytosol)
   Genes: ILQ00_RS10125 [WP_057910476_1]

73. O-succinylbenzoate-CoA ligase, EC 6.2.1.26
   ATP + Coenzyme A + O-Succinylbenzoate => AMP + Diphosphate + O-Succinylbenzoyl-CoA  (cytosol)
   Genes: ILQ00_RS03170 [WP_057909025_1]

74. Naphthoate synthase, EC 4.1.3.36
   O-Succinylbenzoyl-CoA => Coenzyme A + 1,4-Dihydroxy-2-naphthoate  (cytosol)
   Genes: menB [WP_057909026_1]

75. Tyrosine lyase, EC 4.1.99.19
   S-Adenosyl-L-methionine + Nicotinamide adenine dinucleotide phosphate - reduced + L-Tyrosine => P-Cresol + 5'-Deoxyadenosine + Dehydroglycine + H+ + L-Methionine + Nicotinamide adenine dinucleotide phosphate  (cytosol)
   Genes: ILQ00_RS05825 [WP_057910151_1]

76. 5'-deoxyadenosine nuclosidase
   5'-Deoxyadenosine + H2O => 5'-deoxyribose + Adenine  (cytosol)
   Genes: ILQ00_RS01050 [WP_057909511_1]

77. Pyridoxine 5-phosphate phosphatase, EC 3.1.3.74
   H2O + Pyridoxine 5'-phosphate => Phosphate + Pyridoxine  (cytosol)
   Genes: ILQ00_RS11545 [WP_057909247_1] or ILQ00_RS11025 [WP_057911131_1]

78. Pyridoxine kinase, EC 2.7.1.35
   ATP + Pyridoxine => ADP + H+ + Pyridoxine 5'-phosphate  (cytosol)
   Genes: ILQ00_RS05435 [WP_057909846_1]

Subsystem: Cofactor and Prosthetic Group Biosynthesis